One subsystem of Escherichia_8 (cgj-tang/MAMBO_MCMC_run), a genome-scale metabolic model of Escherichia coli O157:H7 str. EC4024: 3 reactions and 3 genes.
The model file names no subsystems; reactions are grouped by the subsystem or pathway that their identifiers have in BiGG, VMH, KEGG or MetaCyc, so a group may be only a fragment of its pathway.

1. Butanoyl-CoA:acetate CoA-transferase, EC 2.8.3.8
   Acetate + Butyryl-CoA ⇌ Acetyl-CoA + Butyrate  (cytosol_0)
   Genes: (fig|444454.5.peg.1146) and (fig|444454.5.peg.1146)

2. Acetoin racemase, EC 5.1.2.4
   ACTN ⇌ (S)-Acetoin  (cytosol_0)
   Genes: fig|444454.5.peg.3299

3. Acetoacetate:CoA ligase (AMP-forming), EC 6.2.1.16
   ATP + CoA + Acetoacetate → PPi + AMP + H+ + Acetoacetyl-CoA  (cytosol_0)
   Genes: (fig|444454.5.peg.1270) and unknown gene

Genes: fig|444454.5.peg.1146, fig|444454.5.peg.3299, fig|444454.5.peg.1270

Subsystem: Butanoate metabolism